neolinustatin bioactivation in an organism or community that the file does not name
Subsystem of C_beijerinckii_791 (DriesClose/Validation-PaRMMoSaHN), a genome-scale metabolic model of an organism or community that the file does not name. It holds 15 reactions and 12 genes.

1. cellobiose glucohydrolase (rxn00020_c0), EC 3.2.1.21
   H2O + CELB -> 2 beta-D-Glucose  (cytosol)
   Genes: HFBJIN_03925 or HFBJIN_19285 or HFBJIN_19315 or HFBJIN_19500 or HFBJIN_20345 or HFBJIN_20565 or HFBJIN_23005 or HFBJIN_23210 or HFBJIN_23570 or HFBJIN_23730 or HFBJIN_24620 or HFBJIN_25475

2. cellobiose glucohydrolase (rxn00222_c0), EC 3.2.1.21
   H2O + CELB -> 2 D-Glucose  (cytosol)
   Genes: HFBJIN_03925 or HFBJIN_19285 or HFBJIN_19315 or HFBJIN_19500 or HFBJIN_20345 or HFBJIN_20565 or HFBJIN_23005 or HFBJIN_23210 or HFBJIN_23570 or HFBJIN_23730 or HFBJIN_24620 or HFBJIN_25475

3. beta-glucosidase (methyl-alpha-D-glucoside) (rxn09978_c0), EC 3.2.1.21
   H2O + alpha-Methyl-D-glucoside <-> D-Glucose + Methanol  (cytosol)
   Genes: HFBJIN_03925 or HFBJIN_19285 or HFBJIN_19315 or HFBJIN_19500 or HFBJIN_20345 or HFBJIN_20565 or HFBJIN_23005 or HFBJIN_23210 or HFBJIN_23570 or HFBJIN_23730 or HFBJIN_24620 or HFBJIN_25475

4. beta-glucosidase (rxn09979_c0), EC 3.2.1.21
   H2O + beta-Methylglucoside <-> D-Glucose + Methanol  (cytosol)
   Genes: HFBJIN_03925 or HFBJIN_19285 or HFBJIN_19315 or HFBJIN_19500 or HFBJIN_20345 or HFBJIN_20565 or HFBJIN_23005 or HFBJIN_23210 or HFBJIN_23570 or HFBJIN_23730 or HFBJIN_24620 or HFBJIN_25475

5. beta-D-Glucosyl-2-coumarinate glucohydrolase (rxn03402_c0), EC 3.2.1.21
   H2O + beta-D-Glucosyl-2-coumarinate -> D-Glucose + 2-Coumarinate  (cytosol)
   Genes: HFBJIN_03925 or HFBJIN_19285 or HFBJIN_19315 or HFBJIN_19500 or HFBJIN_20345 or HFBJIN_20565 or HFBJIN_23005 or HFBJIN_23210 or HFBJIN_23570 or HFBJIN_23730 or HFBJIN_24620 or HFBJIN_25475

6. D-Glucoside glucohydrolase (rxn06403_c0), EC 3.2.1.21
   H2O + D-Glucoside -> D-Glucose + ROH  (cytosol)
   Genes: HFBJIN_03925 or HFBJIN_19285 or HFBJIN_19315 or HFBJIN_19500 or HFBJIN_20345 or HFBJIN_20565 or HFBJIN_23005 or HFBJIN_23210 or HFBJIN_23570 or HFBJIN_23730 or HFBJIN_24620 or HFBJIN_25475

7. Cyanoglycoside glucohydrolase (rxn06823_c0), EC 3.2.1.21
   H2O + Cyanoglycoside -> D-Glucose + Cyanohydrin  (cytosol)
   Genes: HFBJIN_03925 or HFBJIN_19285 or HFBJIN_19315 or HFBJIN_19500 or HFBJIN_20345 or HFBJIN_20565 or HFBJIN_23005 or HFBJIN_23210 or HFBJIN_23570 or HFBJIN_23730 or HFBJIN_24620 or HFBJIN_25475

8. cellobiose glucohydrolase (rxn15007_c0), EC 3.2.1.21
   H2O + beta-Cellobiose -> 2 beta-D-Glucose  (cytosol)
   Genes: HFBJIN_03925 or HFBJIN_19285 or HFBJIN_19315 or HFBJIN_19500 or HFBJIN_20345 or HFBJIN_20565 or HFBJIN_23005 or HFBJIN_23210 or HFBJIN_23570 or HFBJIN_23730 or HFBJIN_24620 or HFBJIN_25475

9. cellobiose glucohydrolase (rxn15033_c0), EC 3.2.1.21
   H2O + alpha-Cellobiose -> 2 ALPHA-D-GLUCOSE  (cytosol)
   Genes: HFBJIN_03925 or HFBJIN_19285 or HFBJIN_19315 or HFBJIN_19500 or HFBJIN_20345 or HFBJIN_20565 or HFBJIN_23005 or HFBJIN_23210 or HFBJIN_23570 or HFBJIN_23730 or HFBJIN_24620 or HFBJIN_25475

10. Cyanoglycoside glucohydrolase (rxn15501_c0), EC 3.2.1.21
   H2O + Cyanoglycoside -> beta-D-Glucose + Cyanohydrin  (cytosol)
   Genes: HFBJIN_03925 or HFBJIN_19285 or HFBJIN_19315 or HFBJIN_19500 or HFBJIN_20345 or HFBJIN_20565 or HFBJIN_23005 or HFBJIN_23210 or HFBJIN_23570 or HFBJIN_23730 or HFBJIN_24620 or HFBJIN_25475

11. Cyanoglycoside glucohydrolase (rxn15502_c0), EC 3.2.1.21
   H2O + Cyanoglycoside -> Cyanohydrin + ALPHA-D-GLUCOSE  (cytosol)
   Genes: HFBJIN_03925 or HFBJIN_19285 or HFBJIN_19315 or HFBJIN_19500 or HFBJIN_20345 or HFBJIN_20565 or HFBJIN_23005 or HFBJIN_23210 or HFBJIN_23570 or HFBJIN_23730 or HFBJIN_24620 or HFBJIN_25475

12. beta-D-Glucosyl-2-coumarinate glucohydrolase (rxn15505_c0), EC 3.2.1.21
   H2O + beta-D-Glucosyl-2-coumarinate -> beta-D-Glucose + 2-Coumarinate  (cytosol)
   Genes: HFBJIN_03925 or HFBJIN_19285 or HFBJIN_19315 or HFBJIN_19500 or HFBJIN_20345 or HFBJIN_20565 or HFBJIN_23005 or HFBJIN_23210 or HFBJIN_23570 or HFBJIN_23730 or HFBJIN_24620 or HFBJIN_25475

13. beta-D-Glucosyl-2-coumarinate glucohydrolase (rxn15506_c0), EC 3.2.1.21
   H2O + beta-D-Glucosyl-2-coumarinate -> 2-Coumarinate + ALPHA-D-GLUCOSE  (cytosol)
   Genes: HFBJIN_03925 or HFBJIN_19285 or HFBJIN_19315 or HFBJIN_19500 or HFBJIN_20345 or HFBJIN_20565 or HFBJIN_23005 or HFBJIN_23210 or HFBJIN_23570 or HFBJIN_23730 or HFBJIN_24620 or HFBJIN_25475

14. 1,4-beta-D-Glucan glucohydrolase (rxn15575_c0), EC 3.2.1.21
   H2O + Cellulose -> beta-D-Glucose  (cytosol)
   Genes: HFBJIN_03925 or HFBJIN_19285 or HFBJIN_19315 or HFBJIN_19500 or HFBJIN_20345 or HFBJIN_20565 or HFBJIN_23005 or HFBJIN_23210 or HFBJIN_23570 or HFBJIN_23730 or HFBJIN_24620 or HFBJIN_25475

15. Extracellular cellulose degradation (rxn90112_c0), EC 3.2.1.21
   499 H2O + Cellulose-e0 -> 500 D-Glucose  (extracellular space)
   Genes: HFBJIN_03925 or HFBJIN_19285 or HFBJIN_19315 or HFBJIN_19500 or HFBJIN_20345 or HFBJIN_20565 or HFBJIN_23005 or HFBJIN_23210 or HFBJIN_23570 or HFBJIN_23730 or HFBJIN_24620 or HFBJIN_25475